blankName (saracardoso/Metabolic_Models): Transport reactions (part 12 of 21)
Organism: Homo sapiens
4034 reactions and 586 genes.

2055. MAR09677
   L-1-pyrroline-3-hydroxy-5-carboxylate [mitochondria] => L-1-pyrroline-3-hydroxy-5-carboxylate [cytosol] Closed in the default model.

2056. MAR01135
   20-COOH-LTB4 [cytosol] <=> 20-COOH-LTB4 [peroxisome]

2057. MAR01144
   5-oxo-6-trans-LTB4 [cytosol] <=> 5-oxo-6-trans-LTB4 [peroxisome]

2058. MAR01172
   3-oxo-10(R)-hydroxy-octadeca-(6E,8E,12Z)-trienoate [cytosol] <=> 3-oxo-10(R)-hydroxy-octadeca-(6E,8E,12Z)-trienoate [peroxisome]

2059. MAR01188
   5-oxo-(6E)-12-epi-LTB4 [cytosol] <=> 5-oxo-(6E)-12-epi-LTB4 [peroxisome]

2060. MAR01214
   3-oxo-10(S)-hydroxy-octadeca-(6E,8E,12Z)-trienoate [cytosol] <=> 3-oxo-10(S)-hydroxy-octadeca-(6E,8E,12Z)-trienoate [peroxisome]

2061. MAR01242
   20-COOH-10,11-dihydro-LTB4 [cytosol] <=> 20-COOH-10,11-dihydro-LTB4 [peroxisome]

2062. MAR01268
   10,11-dihydro-LTB4-CoA [cytosol] => 10,11-dihydro-LTB4-CoA [peroxisome] Closed in the default model.

2063. MAR01283
   10,11-dihydro-12-epi-LTB4 [cytosol] <=> 10,11-dihydro-12-epi-LTB4 [peroxisome]

2064. MAR01443
   (R)-mevalonate [cytosol] <=> (R)-mevalonate [peroxisome]
   Genes: SLC16A1
   Evidence: PMID 17180682

2065. MAR02067
   estrone-2,3-quinone [cytosol] => estrone-2,3-quinone [peroxisome] Closed in the default model.

2066. MAR02082
   estrone-3,4-quinone [cytosol] => estrone-3,4-quinone [peroxisome] Closed in the default model.

2067. MAR02093
   17beta-estradiol-3,4-quinone [cytosol] => 17beta-estradiol-3,4-quinone [peroxisome] Closed in the default model.

2068. MAR02104
   17beta-estradiol-2,3-quinone [cytosol] => 17beta-estradiol-2,3-quinone [peroxisome] Closed in the default model.

2069. MAR02407
   (6Z,9Z,12Z,15Z,18Z)-tetracosapentaenoyl-CoA [cytosol] <=> (6Z,9Z,12Z,15Z,18Z)-tetracosapentaenoyl-CoA [peroxisome]
   Genes: ABCD1

2070. MAR02509
   (6Z,9Z,12Z,15Z,18Z,21Z)-tetracosahexaenoyl-CoA [cytosol] <=> (6Z,9Z,12Z,15Z,18Z,21Z)-tetracosahexaenoyl-CoA [peroxisome]
   Genes: ABCD1

2071. MAR02547
   5-oxo-EPE [cytosol] <=> 5-oxo-EPE [peroxisome]

2072. MAR03008
   ATP [cytosol] + H2O [cytosol] + propanoyl-CoA [cytosol] => ADP [cytosol] + H+ [cytosol] + Pi [cytosol] + propanoyl-CoA [peroxisome]
   Genes: IDH3G or PDZD4 or ABCD1 or SLC6A8 or PNCK or DUSP9 or SSR4 or SRPK3 or BCAP31 or PLXNB3 or L1CAM
   Evidence: PMID 18619829 Closed in the default model.

2073. MAR05362
   propanoyl-CoA [cytosol] <=> propanoyl-CoA [peroxisome]

2074. MAR03017
   (13Z)-eicosenoyl-CoA [cytosol] + ATP [cytosol] + H2O [cytosol] => (13Z)-eicosenoyl-CoA [peroxisome] + ADP [cytosol] + H+ [cytosol] + Pi [cytosol]
   Genes: IDH3G or PDZD4 or ABCD1 or SLC6A8 or PNCK or DUSP9 or SSR4 or SRPK3 or BCAP31 or PLXNB3 or L1CAM
   Evidence: PMID 18619829

2075. MAR03018
   tricosanoyl-CoA [cytosol] => tricosanoyl-CoA [peroxisome]
   Genes: ABCD1 Closed in the default model.

2076. MAR03020
   (15Z)-tetracosenoyl-CoA [cytosol] => (15Z)-tetracosenoyl-CoA [peroxisome]
   Genes: ABCD1

2077. MAR03021
   12,15,18,21-tetracosatetraenoyl-CoA [cytosol] => 12,15,18,21-tetracosatetraenoyl-CoA [peroxisome]
   Genes: ABCD1 Closed in the default model.

2078. MAR03022
   hexacosanoyl-CoA [cytosol] <=> hexacosanoyl-CoA [peroxisome]
   Genes: ABCD1
   Evidence: PMID 18757502

2079. MAR03023
   hexacosenoyl-CoA [cytosol] => hexacosenoyl-CoA [peroxisome]
   Genes: ABCD1

2080. MAR03024
   (9Z,12Z,15Z,18Z,21Z)-tetracosapentaenoyl-CoA [cytosol] <=> (9Z,12Z,15Z,18Z,21Z)-tetracosapentaenoyl-CoA [peroxisome]
   Genes: ABCD1

2081. MAR03025
   (9Z,12Z,15Z,18Z)-tetracosatetraenoyl-CoA [cytosol] <=> (9Z,12Z,15Z,18Z)-tetracosatetraenoyl-CoA [peroxisome]
   Genes: ABCD1

2082. MAR03473
   AMP [peroxisome] + ATP [cytosol] => AMP [cytosol] + ATP [peroxisome]
   Genes: SLC25A17
   Evidence: PMID 16756494, 9874197, 12445829, 14598172, 18406340, 9759482

2083. MAR03947
   H2O2 [cytosol] => H2O2 [peroxisome] Closed in the default model.

2084. MAR03948
   isopentenyl-pPP [cytosol] <=> isopentenyl-pPP [peroxisome]

2085. MAR04469
   hydroxypyruvate [cytosol] => hydroxypyruvate [peroxisome] Closed in the default model.

2086. MAR04890
   H2O [cytosol] => H2O [peroxisome]
   Evidence: PMID 3888072, 4684694 Closed in the default model.

2087. MAR04900
   O2 [cytosol] <=> O2 [peroxisome]

2088. MAR04908
   ADP [cytosol] + ATP [peroxisome] <=> ADP [peroxisome] + ATP [cytosol]
   Genes: NME1-NME2 or NME3 or NME4 or NME5 or NME7 or AK9 or NME6 or NME1 or NME2
   Evidence: PMID 1459, 18406340, 8132483, 14598172

2089. MAR04915
   CoA [cytosol] => CoA [peroxisome]
   Evidence: PMID 14598172 Closed in the default model.

2090. MAR04924
   CO2 [cytosol] <=> CO2 [peroxisome]
   Evidence: PMID 3888072, 911815

2091. MAR04945
   formyl-CoA [cytosol] <=> formyl-CoA [peroxisome]
   Evidence: PMID 11300510, 16171773, 18288723, 3768436, 911815

2092. MAR05344
   H+ [cytosol] + Pi [cytosol] => H+ [peroxisome] + Pi [peroxisome]
   Evidence: PMID 8691743 Closed in the default model.

2093. MAR05346
   PPi [cytosol] <=> PPi [peroxisome]
   Evidence: PMID 3031070, 6253473

2094. MAR05453
   Na+ [cytosol] => Na+ [peroxisome] Closed in the default model.

2095. MAR07590
   acylglycerone-phosphate [cytosol] <=> acylglycerone-phosphate [peroxisome]

2096. MAR07596
   alkyl-glycerone-3-phosphate [cytosol] <=> alkyl-glycerone-3-phosphate [peroxisome]

2097. MAR07707
   glyoxalate [cytosol] => glyoxalate [peroxisome] Closed in the default model.

2098. MAR07771
   NAD+ [peroxisome] => NAD+ [cytosol] Closed in the default model.

2099. MAR07775
   NADH [cytosol] => NADH [peroxisome] Closed in the default model.

2100. MAR07777
   NADP+ [peroxisome] => NADP+ [cytosol]

2101. MAR07779
   NADPH [cytosol] => NADPH [peroxisome]

2102. MAR07782
   ADP [cytosol] => ADP [peroxisome] Closed in the default model.

2103. MAR07783
   AMP [cytosol] => AMP [peroxisome] Closed in the default model.

2104. MAR07785
   ATP [cytosol] => ATP [peroxisome] Closed in the default model.

2105. MAR07788
   FADH2 [cytosol] => FADH2 [peroxisome] Closed in the default model.

2106. MAR07790
   FAD [cytosol] => FAD [peroxisome] Closed in the default model.

2107. MAR08020
   1-piperideine-6-carboxylate [cytosol] => 1-piperideine-6-carboxylate [peroxisome] Closed in the default model.

2108. MAR08359
   acetaldehyde [cytosol] <=> acetaldehyde [peroxisome]

2109. MAR08414
   O2- [cytosol] <=> O2- [peroxisome]

2110. MAR08754
   hypoxanthine [cytosol] => hypoxanthine [peroxisome] Closed in the default model.

2111. MAR08756
   ethanol [cytosol] <=> ethanol [peroxisome]

2112. MAR08860
   urate [peroxisome] => urate [cytosol] Closed in the default model.

2113. MAR08926
   NH3 [cytosol] <=> NH3 [peroxisome]

2114. MAR09181
   D-arginine [cytosol] <=> D-arginine [peroxisome]

2115. MAR09680
   OAA [peroxisome] <=> OAA [cytosol]

2116. Transport of Oxaloacetate, Proton Symport
   H+ [cytosol] + OAA [cytosol] => H+ [extracellular] + OAA [extracellular]
   Evidence: PMID 10722937 Closed in the default model.

2117. MAR01090
   acetyl-CoA [cytosol] <=> acetyl-CoA [nucleus]

2118. MAR01095
   H+ [cytosol] <=> H+ [nucleus]

2119. MAR04274
   deamido-NAD [cytosol] <=> deamido-NAD [nucleus]

2120. MAR04277
   NH3 [cytosol] <=> NH3 [nucleus]

2121. MAR04535
   CMP-N-acetylneuraminate [cytosol] <=> CMP-N-acetylneuraminate [nucleus]
   Genes: SLC35A1

2122. MAR04893
   H2O [cytosol] <=> H2O [nucleus]

2123. MAR04904
   O2 [cytosol] <=> O2 [nucleus]

2124. MAR04916
   CoA [cytosol] <=> CoA [nucleus]
   Evidence: PMID 14598172

2125. MAR05422
   PPi [cytosol] <=> PPi [nucleus]

2126. MAR05423
   CTP [cytosol] <=> CTP [nucleus]

2127. MAR06617
   thioredoxin [cytosol] <=> thioredoxin [nucleus]

2128. MAR06619
   oxidized thioredoxin [cytosol] <=> oxidized thioredoxin [nucleus]

2129. MAR07653
   5-pp-inspP5 [cytosol] => 5-pp-inspP5 [nucleus] Closed in the default model.

2130. MAR07664
   biocytin [cytosol] <=> biocytin [nucleus]

2131. MAR07712
   AMP [cytosol] <=> AMP [nucleus]

2132. MAR07763
   H2O2 [cytosol] <=> H2O2 [nucleus]

2133. MAR07764
   Pi [cytosol] <=> Pi [nucleus]

2134. MAR07765
   SAM [cytosol] <=> SAM [nucleus]

2135. MAR07767
   SAH [cytosol] <=> SAH [nucleus]

2136. MAR07773
   NAD+ [cytosol] <=> NAD+ [nucleus]

2137. MAR07786
   ATP [cytosol] <=> ATP [nucleus]

2138. MAR07792
   GTP [cytosol] <=> GTP [nucleus]

2139. MAR07795
   ITP [cytosol] => ITP [nucleus] Closed in the default model.

2140. MAR07796
   UTP [cytosol] <=> UTP [nucleus]
   Genes: (NUP160 and NUP133 and NUP37 and NUP98 and NUP107 and NUP43 and NUP85) or NUP50 or NUP188 or NUP93 or NUP88 or NUP155 or NUP153 or NUP214 or NUP210 or NUP42 or NUP54 or NUP58 or NUP210L or RANBP2 or NUP205 or NUP35 or NUP62CL or NUP62 or LENG9

2141. MAR07855
   dITP [cytosol] => dITP [nucleus] Closed in the default model.

2142. MAR07857
   dTTP [cytosol] => dTTP [nucleus] Closed in the default model.

2143. MAR07860
   dCTP [cytosol] <=> dCTP [nucleus]

2144. MAR07877
   dIDP [cytosol] => dIDP [nucleus] Closed in the default model.

2145. MAR08024
   [protein]-L-lysine [cytosol] => [protein]-L-lysine [nucleus] Closed in the default model.

2146. MAR08028
   [protein]-N6,N6,N6-trimethyl-L-lysine [nucleus] => [protein]-N6,N6,N6-trimethyl-L-lysine [endoplasmic reticulum]

2147. MAR08082
   cGMP [cytosol] => cGMP [nucleus] Closed in the default model.

2148. MAR08412
   O2- [cytosol] <=> O2- [nucleus]

2149. MAR08639
   DNA [cytosol] <=> DNA [nucleus]
   Genes: NUP160 and TPR and NDC1 and NUP133 and NUP37 and SEH1L and NUP50 and AAAS and NUP188 and RAE1 and NUP93 and NUP88 and NUP98 and NUP107 and NUP155 and GLE1 and NUP43 and NUP153 and NUP85 and NUP214 and NUP210 and NUP42 and NUP54 and NUP58 and RANBP2 and AHCTF1 and NUP205 and SEC13 and DDX19B and NUP35 and POM121 and NUP62

2150. MAR08789
   nicotinamide D-ribonucleotide [cytosol] <=> nicotinamide D-ribonucleotide [nucleus]

2151. MAR08837
   phosphatidylinositol-4,5-bisphosphate [cytosol] => phosphatidylinositol-4,5-bisphosphate [nucleus] Closed in the default model.

2152. MAR08838
   1-phosphatidyl-1D-myo-inositol-4-phosphate [cytosol] <=> 1-phosphatidyl-1D-myo-inositol-4-phosphate [nucleus]

2153. MAR08839
   1D-myo-inositol-1,3,4,5,6-pentakisphosphate [cytosol] <=> 1D-myo-inositol-1,3,4,5,6-pentakisphosphate [nucleus]

2154. MAR08840
   1D-myo-inositol-1,3,4,6-tetrakisphosphate [cytosol] <=> 1D-myo-inositol-1,3,4,6-tetrakisphosphate [nucleus]

2155. MAR08841
   1D-myo-inositol-1,4-bisphosphate [cytosol] => 1D-myo-inositol-1,4-bisphosphate [nucleus] Closed in the default model.

2156. MAR08842
   inositol-1-phosphate [cytosol] => inositol-1-phosphate [nucleus] Closed in the default model.

2157. MAR08843
   myo-inositol-hexakisphosphate [cytosol] => myo-inositol-hexakisphosphate [nucleus] Closed in the default model.

2158. MAR08844
   1D-myo-inositol-bisdiphosphate-tetrakisphosphate [cytosol] => 1D-myo-inositol-bisdiphosphate-tetrakisphosphate [nucleus] Closed in the default model.

2159. MAR08845
   triphosphate [cytosol] <=> triphosphate [nucleus]

2160. MAR08909
   IDP [cytosol] => IDP [nucleus] Closed in the default model.

2161. MAR09673
   tetrahydrobiopterin [nucleus] <=> tetrahydrobiopterin [cytosol]

2162. Transport of 5,6,7,8-Tetrahydrobiopterin
   tetrahydrobiopterin [cytosol] <=> tetrahydrobiopterin [extracellular]
   Evidence: PMID 24870542

2163. MAR09674
   1,2-diacylglycerol-LD-TAG pool [nucleus] => 1,2-diacylglycerol-LD-TAG pool [cytosol] Closed in the default model.

2164. Diacylglycerol Transport, EC 2.7.1.107
   1,2-diacylglycerol-LD-TAG pool [extracellular] <=> 1,2-diacylglycerol-LD-TAG pool [cytosol]

2165. MAR00791
   D-galactosyl-N-acylsphingosine [cytosol] <=> D-galactosyl-N-acylsphingosine [lysosome]

2166. MAR00796
   SM pool [cytosol] <=> SM pool [lysosome]

2167. MAR05249
   SM pool [lysosome] => SM pool [endoplasmic reticulum] Closed in the default model.

2168. MAR00798
   sphingosine [cytosol] <=> sphingosine [lysosome]

2169. MAR00802
   globotriaosylceramide [cytosol] <=> globotriaosylceramide [lysosome]

2170. MAR00831
   GM1 [cytosol] => GM1 [lysosome] Closed in the default model.

2171. MAR00913
   psychosine [cytosol] => psychosine [lysosome] Closed in the default model.

2172. MAR00929
   PAPS [cytosol] => PAPS [lysosome] Closed in the default model.

2173. MAR02087
   4-hydroxy-17beta-estradiol [cytosol] => 4-hydroxy-17beta-estradiol [lysosome] Closed in the default model.

2174. MAR02090
   17beta-estradiol-3,4-semiquinone [cytosol] => 17beta-estradiol-3,4-semiquinone [lysosome] Closed in the default model.

2175. MAR02101
   17beta-estradiol-2,3-semiquinone [cytosol] => 17beta-estradiol-2,3-semiquinone [lysosome] Closed in the default model.

2176. MAR03987
   chitobiose [extracellular] => chitobiose [lysosome]
   Evidence: PMID 17267599

2177. MAR04887
   H2O [cytosol] => H2O [lysosome]
   Evidence: PMID 3888072, 4684694

2178. MAR04907
   ADP [lysosome] + ATP [cytosol] => ADP [cytosol] + ATP [lysosome]
   Genes: NME1-NME2 or NME3 or NME4 or NME5 or NME7 or AK9 or NME6 or NME1 or NME2
   Evidence: PMID 1459, 18406340, 8132483, 14598172

2179. MAR04962
   N-acetylglucosamine [lysosome] => N-acetylglucosamine [cytosol]
   Evidence: PMID 3988731, 6706970, 7050120

2180. MAR04960
   N-acetylglucosamine [cytosol] => N-acetylglucosamine [endoplasmic reticulum]
   Evidence: PMID 3988731, 6706970, 7050120 Closed in the default model.

2181. MAR05047
   Pi [lysosome] => Pi [cytosol]
   Genes: SLC25A19
   Evidence: PMID 8691743

2182. MAR05048
   arginine [lysosome] => arginine [cytosol]
   Genes: SLC36A1
   Evidence: PMID 17466261, 7718542, 10049700, 10072483, 10391915, 10574970, 11004451, 11311135, 11389679, 11557028, 11564694, 11742812, 11827462, 12117417, 12824232, 14574404, 14770310, 7690540, 9751058, 9759917, 12883891, 16288981, 1904693, 4424190, 6432599, 9868191, 15465786, 16082501

2183. MAR05049
   asparagine [lysosome] => asparagine [cytosol]
   Genes: SLC36A1
   Evidence: PMID 11452978

2184. MAR05050
   aspartate [lysosome] => aspartate [cytosol]
   Genes: SLC36A1

2185. MAR05051
   cysteine [lysosome] => cysteine [cytosol]
   Genes: SLC36A1
   Evidence: PMID 911815

2186. MAR05052
   glutamine [lysosome] => glutamine [cytosol]
   Genes: SLC36A1
   Evidence: PMID 11311135, 11742806, 15280038, 16785209, 9829974

2187. MAR05053
   glycine [lysosome] => glycine [cytosol]
   Genes: SLC36A1
   Evidence: PMID 16171773, 911815 Closed in the default model.

2188. MAR05054
   histidine [lysosome] => histidine [cytosol]
   Genes: SLC36A1
   Evidence: PMID 14770310, 11004451, 15465786, 16082501, 17466261, 7718542, 10049700, 10072483, 10391915, 10574970, 11311135, 11389679, 11557028, 11564694, 11742812, 11827462, 12117417, 12824232, 14574404, 7690540, 9751058, 9759917, 12883891, 16288981, 1904693, 4424190, 6432599, 9868191 Closed in the default model.

2189. MAR05055
   leucine [lysosome] => leucine [cytosol]
   Genes: SLC36A1
   Evidence: PMID 911815, 12930836, 16288981

2190. MAR05056
   lysine [lysosome] => lysine [cytosol]
   Genes: SLC36A1
   Evidence: PMID 17466261, 7718542, 10049700, 10072483, 10391915, 10574970, 11004451, 11311135, 11389679, 11557028, 11564694, 11742812, 11827462, 12117417, 12824232, 14574404, 14770310, 7690540, 9751058, 9759917, 12883891, 16288981, 1904693, 4424190, 6432599, 9868191, 15465786, 16082501

2191. MAR05057
   methionine [lysosome] => methionine [cytosol]
   Genes: SLC36A1
   Evidence: PMID 12930836, 16288981, 911815, 10049700, 10574970, 11389679, 11557028, 11564694, 12824232, 14574404

2192. MAR05058
   phenylalanine [lysosome] => phenylalanine [cytosol]
   Genes: SLC36A1
   Evidence: PMID 10049700, 10574970, 11389679, 11557028, 11564694, 12824232, 14574404

2193. MAR05059
   proline [lysosome] => proline [cytosol]
   Genes: SLC36A1
   Evidence: PMID 11004451, 911815 Closed in the default model.

2194. MAR05060
   serine [lysosome] => serine [cytosol]
   Genes: SLC36A1
   Evidence: PMID 11004451, 911815

2195. MAR05061
   tryptophan [lysosome] => tryptophan [cytosol]
   Genes: SLC36A1

2196. MAR05062
   tyrosine [lysosome] => tyrosine [cytosol]
   Genes: OCA2 or SLC36A1
   Evidence: PMID 12930836, 16288981, 911815, 10049700, 10574970, 11389679, 11557028, 11564694, 12824232, 14574404

2197. MAR05063
   valine [lysosome] => valine [cytosol]
   Genes: SLC36A1

2198. MAR05064
   alanine [lysosome] => alanine [cytosol]
   Genes: SLC36A1
   Evidence: PMID 4684694, 911815 Closed in the default model.

2199. MAR05065
   isoleucine [lysosome] => isoleucine [cytosol]
   Genes: SLC36A1
   Evidence: PMID 11004451, 11078698, 11311135, 11742806, 16785209, 911815

2200. MAR05066
   threonine [lysosome] => threonine [cytosol]
   Genes: SLC36A1
   Evidence: PMID 911815

2201. MAR05067
   glutamate [lysosome] => glutamate [cytosol]
   Genes: SLC36A1

2202. MAR05226
   GM2A [cytosol] => GM2A [lysosome] Closed in the default model.

2203. MAR05228
   apocytochrome-C [cytosol] => apocytochrome-C [lysosome] Closed in the default model.

2204. MAR05230
   LPL [cytosol] => LPL [lysosome] Closed in the default model.

2205. MAR07199
   [protein]-L-serine [cytosol] => [protein]-L-serine [lysosome] Closed in the default model.

2206. MAR07198
   [protein]-L-serine [lysosome] <=> [protein]-L-serine [endoplasmic reticulum]

2207. MAR07432
   [protein]-L-serine [Golgi apparatus] <=> [protein]-L-serine [lysosome]

2208. MAR07252
   D-xylose [lysosome] => D-xylose [cytosol]

2209. MAR08867
   D-xylose [cytosol] <=> D-xylose [extracellular]
   Genes: SLC2A3

2210. MAR07283
   [protein]-L-asparagine [cytosol] <=> [protein]-L-asparagine [lysosome]

2211. MAR07284
   [protein]-L-asparagine [lysosome] <=> [protein]-L-asparagine [endoplasmic reticulum]

2212. MAR07430
   mannose [lysosome] => mannose [cytosol]

2213. MAR04973
   mannose [cytosol] <=> mannose [extracellular]
   Genes: SLC2A3 or SLC2A1 or SLC2A2
   Evidence: PMID 12750891

2214. MAR04975
   mannose [extracellular] + Na+ [extracellular] => mannose [cytosol] + Na+ [cytosol]
   Genes: SLC5A9 Closed in the default model.

2215. MAR07470
   UDP-N-acetyl-D-galactosamine [cytosol] <=> UDP-N-acetyl-D-galactosamine [lysosome]

2216. MAR07711
   AMP [cytosol] => AMP [lysosome] Closed in the default model.

2217. MAR07720
   CMP [cytosol] => CMP [lysosome] Closed in the default model.

2218. MAR07724
   dTMP [cytosol] => dTMP [lysosome] Closed in the default model.

2219. MAR07730
   CoA [cytosol] <=> CoA [lysosome]

2220. MAR07732
   dephospho-CoA [cytosol] <=> dephospho-CoA [lysosome]

2221. MAR07762
   H2O2 [cytosol] => H2O2 [lysosome] Closed in the default model.

2222. MAR07799
   ATP [cytosol] + 3 H+ [cytosol] + H2O [cytosol] => ADP [cytosol] + 4 H+ [lysosome] + Pi [cytosol]
   Genes: ATP6V0A1 or ATP6V1H or ATP6AP1 or ATP6V0A4 or TCIRG1 or ATP6V0B or ATP6V0D2 or ATP6V0D1 or ATP6V0A2 or ATP6V0C Closed in the default model.

2223. MAR07907
   de-Fuc form of PA6 [extracellular] => de-Fuc form of PA6 [lysosome]

2224. MAR07927
   10-formyl-THF [cytosol] <=> 10-formyl-THF [lysosome]

2225. MAR08118
   pentaglutamyl-folate(DHF) [cytosol] => pentaglutamyl-folate(DHF) [lysosome] Closed in the default model.

2226. MAR08131
   dihydrofolate [cytosol] <=> dihydrofolate [lysosome]

2227. MAR08196
   beta-GalNAc-globoside [cytosol] => beta-GalNAc-globoside [lysosome] Closed in the default model.

2228. MAR08200
   alpha-GalNAc-globoside [cytosol] <=> alpha-GalNAc-globoside [lysosome]

2229. MAR08203
   globoside [cytosol] => globoside [lysosome] Closed in the default model.

2230. MAR08208
   sulfatide galactocerebroside [cytosol] <=> sulfatide galactocerebroside [lysosome]

2231. MAR08216
   digalactosylceramide [cytosol] <=> digalactosylceramide [lysosome]

2232. MAR08370
   N-acetylgalactosamine [lysosome] => N-acetylgalactosamine [cytosol]

2233. MAR08193
   N-acetylgalactosamine [cytosol] => N-acetylgalactosamine [Golgi apparatus] Closed in the default model.

2234. N-Acetylgalactosamine Export
   N-acetylgalactosamine [cytosol] => N-acetylgalactosamine [extracellular]
   Evidence: PMID 25901891

2235. MAR08588
   maltose [cytosol] => maltose [lysosome] Closed in the default model.

2236. MAR08590
   maltotriose [cytosol] => maltotriose [lysosome] Closed in the default model.

2237. MAR08753
   methanol [cytosol] => methanol [lysosome] Closed in the default model.

2238. MAR08765
   galactose [lysosome] => galactose [cytosol]

2239. MAR04858
   galactose [cytosol] => galactose [extracellular]
   Genes: SLC2A3 or SLC2A1 or SLC2A8 or SLC2A2 or SLC2A10
   Evidence: PMID 11780753, 11882499, 12750891, 16669350, 1701966, 3399500 Closed in the default model.

2240. MAR08876
   galactose [extracellular] + Na+ [extracellular] => galactose [cytosol] + Na+ [cytosol]
   Genes: SLC5A9 Closed in the default model.

2241. MAR08877
   galactose [extracellular] + 2 Na+ [extracellular] => galactose [cytosol] + 2 Na+ [cytosol]
   Genes: SLC5A1 Closed in the default model.

2242. Transport of D-Galactose from Extracellular Space to Cytosol of Mucosal Cells in Small Intestine
   ATP [cytosol] + galactose [extracellular] + H2O [cytosol] + 2 Na+ [extracellular] => ADP [cytosol] + galactose [cytosol] + H+ [cytosol] + 2 Na+ [cytosol] + Pi [cytosol]
   Genes: SLC5A1
   Evidence: PMID 20522896, 14642859 Closed in the default model.

2243. D-Galactose Transport via Proton Symport, EC 2.4.1.92
   galactose [extracellular] + 2 H+ [extracellular] => galactose [cytosol] + 2 H+ [cytosol]
   Genes: SLC5A1
   Evidence: PMID 11024018, 11034615, 12748858, 2490366, 8063771 Closed in the default model.

2244. MAR08858
   UDP [cytosol] <=> UDP [lysosome]

2245. MAR08875
   6-deoxy-L-galactose [lysosome] => 6-deoxy-L-galactose [cytosol]

2246. MAR08885
   glucose [lysosome] => glucose [cytosol]

2247. MAR05029
   glucose [cytosol] => glucose [extracellular]
   Genes: SLC2A3 or SLC2A9 or SLC2A1 or SLC2A11 or SLC2A8 or SLC5A2 or SLC2A5 or SLC2A12 or SLC2A6 or SLC2A2 or SLC2A14 or SLC2A4 or SLC2A7 or SLC2A10
   Evidence: PMID 11780753, 11780754, 11882499, 16314530, 16669350, 9770484 Closed in the default model.

2248. MAR05450
   glucose [extracellular] + Na+ [extracellular] => glucose [cytosol] + Na+ [cytosol]
   Genes: SLC5A9 or SLC5A2 or SLC5A12 or SLC5A10 or SLC5A11
   Evidence: PMID 12748858 Closed in the default model.

2249. MAR07675
   glucose [cytosol] <=> glucose [Golgi apparatus]
   Genes: SLC2A1

2250. MAR05027
   glucose [cytosol] <=> glucose [endoplasmic reticulum]
   Genes: SLC2A1
   Evidence: PMID 11780753, 11780754, 11882499, 16314530, 16669350, 9770484

2251. Glucose Transport via Membrane Vesicle, EC 3.2.1.31
   glucose [endoplasmic reticulum] => glucose [extracellular]
   Evidence: PMID 11882499 Closed in the default model.

2252. MAR08884
   glucose [extracellular] + 2 Na+ [extracellular] => glucose [cytosol] + 2 Na+ [cytosol]
   Genes: SLC5A1 Closed in the default model.

2253. Transport of D-Glucose  via Proton Symport, EC 3.2.1.50
   glucose [extracellular] + 2 H+ [extracellular] => glucose [cytosol] + 2 H+ [cytosol]
   Genes: SLC5A1
   Evidence: PMID 11024018, 11034615, 12748858, 2490366, 8063771 Closed in the default model.

2254. Transport of D-Glucose from Extracellular Space to Cytosol of Mucosal Cells in Small Intestine
   ATP [cytosol] + glucose [extracellular] + H2O [cytosol] + 2 Na+ [extracellular] => ADP [cytosol] + glucose [cytosol] + H+ [cytosol] + 2 Na+ [cytosol] + Pi [cytosol]
   Genes: SLC5A1
   Evidence: PMID 20522896, 14642859 Closed in the default model.

2255. MAR08908
   H+ [cytosol] + L-iduronic acid [cytosol] <=> H+ [lysosome] + L-iduronic acid [lysosome]
   Genes: SLC17A5

2256. MAR09672
   fatty acid pool [lysosome] => fatty acid pool [cytosol]

2257. MAR08720
   fatty acid pool [cytosol] => fatty acid pool [extracellular] Closed in the default model.

2258. fatty acid pool transport (Cytosol to Peroxisome)
   fatty acid pool [cytosol] <=> fatty acid pool [peroxisome]

2259. MAR00612
   CDP-diacylglycerol-LD-PI pool [lysosome] => CDP-diacylglycerol-LD-PI pool [endoplasmic reticulum]

2260. MAR04961
   N-acetylglucosamine [lysosome] => N-acetylglucosamine [endoplasmic reticulum]
   Evidence: PMID 3988731, 6706970, 7050120 Closed in the default model.

2261. MAR05250
   PI pool [lysosome] => PI pool [endoplasmic reticulum]

2262. MAR00467
   PI pool [cytosol] <=> PI pool [endoplasmic reticulum]

2263. MAR05251
   PC-LD pool [lysosome] => PC-LD pool [endoplasmic reticulum]

2264. MAR00461
   PC-LD pool [cytosol] <=> PC-LD pool [endoplasmic reticulum]
   Genes: PCTP

2265. MAR05252
   PE-LD pool [lysosome] => PE-LD pool [endoplasmic reticulum]

2266. Transport of Lysophosphatidylethanolamine
   2 PE-LD pool [cytosol] <=> 2 PE-LD pool [endoplasmic reticulum]
   Genes: FABP1
   Evidence: PMID 9555061, 18511927, 9054409, 9082452, 19019918

2267. MAR05253
   PS-LD pool [lysosome] => PS-LD pool [endoplasmic reticulum]

2268. MAR00466
   PS-LD pool [cytosol] <=> PS-LD pool [endoplasmic reticulum]

2269. MAR05255
   2-lysolecithin pool [lysosome] => 2-lysolecithin pool [endoplasmic reticulum]

2270. MAR00462
   2-lysolecithin pool [cytosol] <=> 2-lysolecithin pool [endoplasmic reticulum]

2271. MAR09738
   (10Z)-heptadecenoic acid [lysosome] => (10Z)-heptadecenoic acid [cytosol]

2272. MAR09739
   (11Z,14Z)-eicosadienoic acid [lysosome] => (11Z,14Z)-eicosadienoic acid [cytosol]

2273. MAR09740
   (11Z,14Z,17Z)-eicosatrienoic acid [lysosome] => (11Z,14Z,17Z)-eicosatrienoic acid [cytosol]

2274. MAR09741
   (13Z)-eicosenoic acid [lysosome] => (13Z)-eicosenoic acid [cytosol]

2275. MAR09742
   (13Z)-octadecenoic acid [lysosome] => (13Z)-octadecenoic acid [cytosol]

2276. MAR09743
   (13Z,16Z)-docosadienoic acid [lysosome] => (13Z,16Z)-docosadienoic acid [cytosol]

2277. MAR09744
   (4Z,7Z,10Z,13Z,16Z)-DPA [lysosome] => (4Z,7Z,10Z,13Z,16Z)-DPA [cytosol]

2278. MAR09745
   (6Z,9Z)-octadecadienoic acid [lysosome] => (6Z,9Z)-octadecadienoic acid [cytosol]

2279. MAR09746
   (6Z,9Z,12Z,15Z,18Z)-TPA [lysosome] => (6Z,9Z,12Z,15Z,18Z)-TPA [cytosol]

2280. MAR09747
   (6Z,9Z,12Z,15Z,18Z,21Z)-THA [lysosome] => (6Z,9Z,12Z,15Z,18Z,21Z)-THA [cytosol]

2281. MAR09748
   (7Z)-octadecenoic acid [lysosome] => (7Z)-octadecenoic acid [cytosol]

2282. MAR09749
   (7Z)-tetradecenoic acid [lysosome] => (7Z)-tetradecenoic acid [cytosol]

2283. MAR09750
   (9E)-tetradecenoic acid [lysosome] => (9E)-tetradecenoic acid [cytosol]

2284. MAR09751
   (9Z,12Z,15Z,18Z)-TTA [lysosome] => (9Z,12Z,15Z,18Z)-TTA [cytosol]

2285. MAR09752
   (9Z,12Z,15Z,18Z,21Z)-TPA [lysosome] => (9Z,12Z,15Z,18Z,21Z)-TPA [cytosol]

2286. MAR09753
   10,13,16,19-docosatetraenoic acid [lysosome] => 10,13,16,19-docosatetraenoic acid [cytosol]

2287. MAR09754
   10,13,16-docosatriynoic acid [lysosome] => 10,13,16-docosatriynoic acid [cytosol]

2288. MAR09755
   12,15,18,21-tetracosatetraenoic acid [lysosome] => 12,15,18,21-tetracosatetraenoic acid [cytosol]

2289. MAR09756
   13,16,19-docosatrienoic acid [lysosome] => 13,16,19-docosatrienoic acid [cytosol]

2290. MAR09757
   7-palmitoleic acid [lysosome] => 7-palmitoleic acid [cytosol]

2291. MAR09758
   8,11-eicosadienoic acid [lysosome] => 8,11-eicosadienoic acid [cytosol]

2292. MAR09759
   9-eicosenoic acid [lysosome] => 9-eicosenoic acid [cytosol]

2293. MAR09760
   9-heptadecylenic acid [lysosome] => 9-heptadecylenic acid [cytosol]

2294. MAR09761
   adrenic acid [lysosome] => adrenic acid [cytosol]

2295. MAR09762
   arachidonate [lysosome] => arachidonate [cytosol]

2296. MAR09763
   behenic acid [lysosome] => behenic acid [cytosol]

2297. MAR09764
   cerotic acid [lysosome] => cerotic acid [cytosol]

2298. MAR09765
   cis-cetoleic acid [lysosome] => cis-cetoleic acid [cytosol]

2299. MAR09766
   cis-erucic acid [lysosome] => cis-erucic acid [cytosol]

2300. MAR09767
   cis-gondoic acid [lysosome] => cis-gondoic acid [cytosol]

2301. MAR09768
   cis-vaccenic acid [lysosome] => cis-vaccenic acid [cytosol]

2302. MAR09769
   DHA [lysosome] => DHA [cytosol]

2303. MAR09770
   dihomo-gamma-linolenate [lysosome] => dihomo-gamma-linolenate [cytosol]

2304. MAR09771
   DPA [lysosome] => DPA [cytosol]

2305. MAR09772
   eicosanoate [lysosome] => eicosanoate [cytosol]

2306. MAR09773
   elaidate [lysosome] => elaidate [cytosol]

2307. MAR09774
   EPA [lysosome] => EPA [cytosol]

2308. MAR09775
   gamma-linolenate [lysosome] => gamma-linolenate [cytosol]

2309. MAR09776
   henicosanoic acid [lysosome] => henicosanoic acid [cytosol]

2310. MAR09777
   lauric acid [lysosome] => lauric acid [cytosol]

2311. MAR09778
   lignocerate [lysosome] => lignocerate [cytosol]

2312. MAR09779
   linoleate [lysosome] => linoleate [cytosol]

2313. MAR09780
   linolenate [lysosome] => linolenate [cytosol] Closed in the default model.

2314. MAR09781
   margaric acid [lysosome] => margaric acid [cytosol]

2315. MAR09782
   mead acid [lysosome] => mead acid [cytosol]

2316. MAR09783
   myristic acid [lysosome] => myristic acid [cytosol]

2317. MAR09784
   nervonic acid [lysosome] => nervonic acid [cytosol]

2318. MAR00339
   ATP [cytosol] + H2O [cytosol] + nervonic acid [cytosol] => ADP [cytosol] + H+ [cytosol] + nervonic acid [extracellular] + Pi [cytosol]
   Genes: ABCA1

2319. MAR00336
   nervonic acid [extracellular] => nervonic acid [cytosol]
   Genes: SLC27A6 or FABP3 or SLC27A1 or CD36 or SLC27A3 or FABP2 or FABP1 or FABP7 or FABP5 or SLC27A4 or FABP6 or FABP4 or FABP12 or FABP9

2320. MAR08947, EC 6.2.1.-
   Na+ [extracellular] + nervonic acid [extracellular] => Na+ [cytosol] + nervonic acid [cytosol]
   Genes: SLC27A6 or SLC27A1 or SLC27A3 or SLC27A4 Closed in the default model.

2321. Transport of 15-Tetracosenoate, Diffusion
   ATP [cytosol] + H2O [cytosol] + nervonic acid [extracellular] => ADP [cytosol] + H+ [cytosol] + nervonic acid [cytosol] + Pi [cytosol]
   Genes: SLC27A5 or SLC27A6 or SLC27A1 or SLC27A2 or SLC27A3 or SLC27A4
   Evidence: PMID 16868315, 17901542, 16357361, 17495600 Closed in the default model.

2322. MAR09785
   nonadecylic acid [lysosome] => nonadecylic acid [cytosol]

2323. MAR00281
   ATP [cytosol] + H2O [cytosol] + nonadecylic acid [cytosol] => ADP [cytosol] + H+ [cytosol] + nonadecylic acid [extracellular] + Pi [cytosol]
   Genes: ABCA1

2324. MAR00278
   nonadecylic acid [extracellular] => nonadecylic acid [cytosol]
   Genes: SLC27A6 or FABP3 or SLC27A1 or CD36 or SLC27A3 or FABP2 or FABP1 or FABP7 or FABP5 or SLC27A4 or FABP6 or FABP4 or FABP12 or FABP9

2325. MAR09786
   oleate [lysosome] => oleate [cytosol]

2326. MAR00265
   ATP [cytosol] + H2O [cytosol] + oleate [cytosol] => ADP [cytosol] + H+ [cytosol] + oleate [extracellular] + Pi [cytosol]
   Genes: ABCA1
   Evidence: PMID 16858612

2327. MAR00262
   oleate [extracellular] => oleate [cytosol]
   Genes: SLC27A6 or FABP3 or SLC27A1 or CD36 or SLC27A3 or FABP2 or FABP1 or FABP7 or FABP5 or SLC27A4 or FABP6 or FABP4 or FABP12 or FABP9
   Evidence: PMID 12883891, 12856180, 11023036, 1554704, 18021224, 4553030, 793184, 8725559, 8781017, 12739169 Closed in the default model.

2328. MAR08940, EC 6.2.1.-
   Na+ [extracellular] + oleate [extracellular] => Na+ [cytosol] + oleate [cytosol]
   Genes: SLC27A6 or SLC27A1 or SLC27A3 or SLC27A4 Closed in the default model.

2329. Uptake of Octadecenoate
   ATP [cytosol] + CoA [cytosol] + oleate [extracellular] => AMP [cytosol] + oleoyl-CoA [cytosol] + PPi [cytosol]
   Genes: SLC27A4
   Evidence: PMID 10518211, 20086080, 12856180, 26635907 Closed in the default model.

2330. Fatty Acid Intracellular Transport
   oleoyl-CoA [cytosol] <=> oleoyl-CoA [peroxisome]

2331. Postulated Transport Reaction, EC 2.3.1.86
   oleoyl-CoA [cytosol] => oleoyl-CoA [mitochondria] Closed in the default model.

2332. MAR09787
   omega-3-arachidonic acid [lysosome] => omega-3-arachidonic acid [cytosol]

2333. MAR00359
   ATP [cytosol] + H2O [cytosol] + omega-3-arachidonic acid [cytosol] => ADP [cytosol] + H+ [cytosol] + omega-3-arachidonic acid [extracellular] + Pi [cytosol]
   Genes: ABCA1

2334. MAR00356
   omega-3-arachidonic acid [extracellular] => omega-3-arachidonic acid [cytosol]
   Genes: SLC27A6 or FABP3 or SLC27A1 or CD36 or SLC27A3 or FABP2 or FABP1 or FABP7 or FABP5 or SLC27A4 or FABP6 or FABP4 or FABP12 or FABP9

2335. MAR09788
   palmitate [lysosome] => palmitate [cytosol]

2336. MAR09789
   palmitolate [lysosome] => palmitolate [cytosol]

2337. MAR09790
   pentadecylic acid [lysosome] => pentadecylic acid [cytosol]

2338. MAR00215
   ATP [cytosol] + H2O [cytosol] + pentadecylic acid [cytosol] => ADP [cytosol] + H+ [cytosol] + pentadecylic acid [extracellular] + Pi [cytosol]
   Genes: ABCA1

2339. MAR00212
   pentadecylic acid [extracellular] => pentadecylic acid [cytosol]
   Genes: SLC27A6 or FABP3 or SLC27A1 or CD36 or SLC27A3 or FABP2 or FABP1 or FABP7 or FABP5 or SLC27A4 or FABP6 or FABP4 or FABP12 or FABP9

2340. MAR09791
   physeteric acid [lysosome] => physeteric acid [cytosol]

2341. MAR00211
   ATP [cytosol] + H2O [cytosol] + physeteric acid [cytosol] => ADP [cytosol] + H+ [cytosol] + physeteric acid [extracellular] + Pi [cytosol]
   Genes: ABCA1

2342. MAR00208
   physeteric acid [extracellular] => physeteric acid [cytosol]
   Genes: SLC27A6 or FABP3 or SLC27A1 or CD36 or SLC27A3 or FABP2 or FABP1 or FABP7 or FABP5 or SLC27A4 or FABP6 or FABP4 or FABP12 or FABP9

2343. MAR09792
   stearate [lysosome] => stearate [cytosol]

2344. MAR00253
   ATP [cytosol] + H2O [cytosol] + stearate [cytosol] => ADP [cytosol] + H+ [cytosol] + Pi [cytosol] + stearate [extracellular]
   Genes: ABCA1
   Evidence: PMID 16858612

2345. MAR00248
   stearate [extracellular] => stearate [cytosol]
   Genes: SLC27A6 or FABP3 or SLC27A1 or CD36 or SLC27A3 or FABP2 or FABP1 or FABP7 or FABP5 or SLC27A4 or FABP6 or FABP4 or FABP12 or FABP9
   Evidence: PMID 12883891, 12856180, 11023036, 1554704, 18021224, 4553030, 793184, 8725559, 8781017, 12739169 Closed in the default model.

2346. MAR08941, EC 6.2.1.-
   Na+ [extracellular] + stearate [extracellular] => Na+ [cytosol] + stearate [cytosol]
   Genes: SLC27A6 or SLC27A1 or SLC27A3 or SLC27A4 Closed in the default model.

2347. Uptake of Octadecanoate (N-C18:0)
   ATP [cytosol] + CoA [cytosol] + stearate [extracellular] => AMP [cytosol] + PPi [cytosol] + stearoyl-CoA [cytosol]
   Evidence: PMID 10518211, 20086080, 12856180, 26635907 Closed in the default model.

2348. Fatty Acid Intracellular Transport, EC 2.4.99.7
   stearoyl-CoA [cytosol] => stearoyl-CoA [peroxisome] Closed in the default model.

2349. Transport of Stearoyl Coenzyme A from Cytosol to Peroxisomes
   ATP [cytosol] + H2O [cytosol] + stearoyl-CoA [cytosol] => ADP [cytosol] + H+ [cytosol] + Pi [cytosol] + stearoyl-CoA [peroxisome]
   Genes: ABCD1 Closed in the default model.

2350. MAR09793
   stearidonic acid [lysosome] => stearidonic acid [cytosol]
   Genes: SLC27A5

2351. MAR00355
   ATP [cytosol] + H2O [cytosol] + stearidonic acid [cytosol] => ADP [cytosol] + H+ [cytosol] + Pi [cytosol] + stearidonic acid [extracellular]
   Genes: ABCA1

2352. MAR00352
   stearidonic acid [extracellular] => stearidonic acid [cytosol]
   Genes: SLC27A6 or FABP3 or SLC27A1 or CD36 or SLC27A3 or FABP2 or FABP1 or FABP7 or FABP5 or SLC27A4 or FABP6 or FABP4 or FABP12 or FABP9

2353. MAR09794
   tricosanoic acid [lysosome] => tricosanoic acid [cytosol]

2354. MAR00329
   ATP [cytosol] + H2O [cytosol] + tricosanoic acid [cytosol] => ADP [cytosol] + H+ [cytosol] + Pi [cytosol] + tricosanoic acid [extracellular]
   Genes: ABCA1

2355. MAR00326
   tricosanoic acid [extracellular] => tricosanoic acid [cytosol]
   Genes: SLC27A6 or FABP3 or SLC27A1 or CD36 or SLC27A3 or FABP2 or FABP1 or FABP7 or FABP5 or SLC27A4 or FABP6 or FABP4 or FABP12 or FABP9

2356. MAR09795
   tridecylic acid [lysosome] => tridecylic acid [cytosol]

2357. MAR00194
   ATP [cytosol] + H2O [cytosol] + tridecylic acid [cytosol] => ADP [cytosol] + H+ [cytosol] + Pi [cytosol] + tridecylic acid [extracellular]
   Genes: ABCA1

2358. MAR00191
   tridecylic acid [extracellular] => tridecylic acid [cytosol]
   Genes: SLC27A6 or FABP3 or SLC27A1 or CD36 or SLC27A3 or FABP2 or FABP1 or FABP7 or FABP5 or SLC27A4 or FABP6 or FABP4 or FABP12 or FABP9

2359. MAR09796
   ximenic acid [lysosome] => ximenic acid [cytosol]

2360. MAR00347
   ATP [cytosol] + H2O [cytosol] + ximenic acid [cytosol] => ADP [cytosol] + H+ [cytosol] + Pi [cytosol] + ximenic acid [extracellular]
   Genes: ABCA1

2361. MAR00344
   ximenic acid [extracellular] => ximenic acid [cytosol]
   Genes: SLC27A6 or FABP3 or SLC27A1 or CD36 or SLC27A3 or FABP2 or FABP1 or FABP7 or FABP5 or SLC27A4 or FABP6 or FABP4 or FABP12 or FABP9

2362. MAR00731
   ceramide pool [cytosol] => ceramide pool [Golgi apparatus]
   Genes: CERT1

2363. MAR00732
   CoA [cytosol] <=> CoA [Golgi apparatus]